# Biosynthesis of cofactors - Staphylococcus aureus subsp. aureus ST228/18341 (MRSA)
KEGG pathway saux01240
Organism: Staphylococcus aureus subsp. aureus ST228/18341 (MRSA) (Prokaryotes > Bacteria > Bacilli > Staphylococcus)
Projected from a reference pathway through KEGG orthologs, so not all of it need apply to this organism.
Class: Pathway map

Heme biosynthesis, bacteria, glutamyl-tRNA => coproporphyrin III => heme (module M00926, complete in this genome):
1. L-Glutamyl-tRNA(Glu) => (S)-4-Amino-5-oxopentanoate. L-Glutamyl-tRNA(Glu) + NADPH + H+ <=> (S)-4-Amino-5-oxopentanoate + tRNA(Glu) + NADP+ (R04109, EC 1.2.1.70). Catalysed by glutamyl-tRNA reductase: SAI6T6_1012130.
2. (S)-4-Amino-5-oxopentanoate => 5-Aminolevulinate. 5-Aminolevulinate <=> (S)-4-Amino-5-oxopentanoate (R02272, EC 5.4.3.8). Catalysed by glutamate-1-semialdehyde 2,1-aminomutase: hemL1 (SAI6T6_1012080), hemL2 (SAI6T6_1014070).
3. 5-Aminolevulinate => Porphobilinogen. 2 5-Aminolevulinate <=> Porphobilinogen + 2 H2O (R00036, EC 4.2.1.24). Catalysed by porphobilinogen synthase: hemB (SAI6T6_1012090).
4. Porphobilinogen => Hydroxymethylbilane. 4 Porphobilinogen + H2O <=> Hydroxymethylbilane + 4 Ammonia (R00084, EC 2.5.1.61). Catalysed by hydroxymethylbilane synthase: hemC (SAI6T6_1012110).
5. Hydroxymethylbilane => Uroporphyrinogen III. Hydroxymethylbilane <=> Uroporphyrinogen III + H2O (R03165, EC 4.2.1.75). Catalysed by uroporphyrinogen-III synthase: hemD (SAI6T6_1012100).
6. Uroporphyrinogen III => Coproporphyrinogen III. Uroporphyrinogen III <=> Coproporphyrinogen III + 4 CO2 (R03197, EC 4.1.1.37). Catalysed by uroporphyrinogen decarboxylase: hemE (SAI6T6_1013530).
7. Coproporphyrinogen III => Coproporphyrin III. Coproporphyrinogen III + 3 Oxygen <=> Coproporphyrin III + 3 Hydrogen peroxide (R04178, EC 1.3.3.15). Catalysed by protoporphyrinogen/coproporphyrinogen III oxidase: hemY (SAI6T6_1013510).
8. Coproporphyrin III => Fe-coproporphyrin III. Fe-coproporphyrin III + 2 H+ <=> Coproporphyrin III + Fe2+ (R11329, EC 4.99.1.9). Catalysed by protoporphyrin/coproporphyrin ferrochelatase: hemH (SAI6T6_1013520).
9. Fe-coproporphyrin III => Heme. Fe-coproporphyrin III + 2 Hydrogen peroxide <=> Heme + 2 CO2 + 4 H2O (R11522, EC 1.3.98.5). Catalysed by hydrogen peroxide-dependent heme synthase: SAI6T6_1004490.

Pyrimidine ribonucleotide biosynthesis, UMP => UDP/UTP,CDP/CTP (module M00052, complete in this genome):
1. UMP <=> UDP. ATP + UMP <=> ADP + UDP (R00158, EC 2.7.4.22). Catalysed by uridylate kinase: pyrH (SAI6T6_1008990).
2. UDP <=> UTP. ATP + UDP <=> ADP + UTP (R00156, EC 2.7.4.6). Catalysed by nucleoside-diphosphate kinase: ndk (SAI6T6_1010590).
3. UTP => CTP. ATP + UTP + Ammonia <=> ADP + Orthophosphate + CTP (R00571, EC 6.3.4.2). Catalysed by CTP synthase: pyrG (SAI6T6_1015630). Alternatively: ATP + UTP + L-Glutamine + H2O <=> ADP + Orthophosphate + CTP + L-Glutamate (R00573, EC 6.3.4.2). Catalysed by CTP synthase: pyrG.
4. CTP <=> CDP. ATP + CDP <=> ADP + CTP (R00570, EC 2.7.4.6). Catalysed by nucleoside-diphosphate kinase: ndk.

Coenzyme A biosynthesis, pantothenate => CoA (module M00120, complete in this genome):
1. Pantothenate => D-4'-Phosphopantothenate. ATP + Pantothenate <=> ADP + D-4'-Phosphopantothenate (R03018, EC 2.7.1.33). Catalysed by type II pantothenate kinase: coaW (SAI6T6_1015660).
2. D-4'-Phosphopantothenate => (R)-4'-Phosphopantothenoyl-L-cysteine. CTP + D-4'-Phosphopantothenate + L-Cysteine <=> CMP + Diphosphate + (R)-4'-Phosphopantothenoyl-L-cysteine (R04231, EC 6.3.2.5). Catalysed by phosphopantothenoylcysteine decarboxylase / phosphopantothenate---cysteine ligase: SAI6T6_1008590.
3. (R)-4'-Phosphopantothenoyl-L-cysteine => Pantetheine 4'-phosphate. (R)-4'-Phosphopantothenoyl-L-cysteine <=> Pantetheine 4'-phosphate + CO2 (R03269, EC 4.1.1.36). Catalysed by phosphopantothenoylcysteine decarboxylase / phosphopantothenate---cysteine ligase: SAI6T6_1008590.
4. Pantetheine 4'-phosphate => Dephospho-CoA. ATP + Pantetheine 4'-phosphate <=> Diphosphate + Dephospho-CoA (R03035, EC 2.7.7.3). Catalysed by pantetheine-phosphate adenylyltransferase: coaD (SAI6T6_1007960).
5. Dephospho-CoA => CoA. ATP + Dephospho-CoA <=> ADP + CoA (R00130, EC 2.7.1.24). Catalysed by dephospho-CoA kinase: coaE (SAI6T6_1012260).

Biotin biosynthesis, pimeloyl-ACP/CoA => biotin (module M00123, complete in this genome):
1. Pimeloyl-[acyl-carrier protein] => 8-Amino-7-oxononanoate. Pimeloyl-[acyl-carrier protein] + L-Alanine <=> 8-Amino-7-oxononanoate + Acyl-carrier protein + CO2 (R10124, EC 2.3.1.47). Catalysed by 8-amino-7-oxononanoate synthase: SAI6T6_1017930.
2. New starting compound: Pimeloyl-CoA => 8-Amino-7-oxononanoate. Pimeloyl-CoA + L-Alanine <=> 8-Amino-7-oxononanoate + CoA + CO2 (R03210, EC 2.3.1.47). Catalysed by 8-amino-7-oxononanoate synthase: SAI6T6_1017930.
3. 8-Amino-7-oxononanoate => 7,8-Diaminononanoate. S-Adenosyl-L-methionine + 8-Amino-7-oxononanoate <=> S-Adenosyl-4-methylthio-2-oxobutanoate + 7,8-Diaminononanoate (R03231, EC 2.6.1.62). Catalysed by adenosylmethionine---8-amino-7-oxononanoate aminotransferase: bioA (SAI6T6_1017950).
4. 7,8-Diaminononanoate => Dethiobiotin. ATP + 7,8-Diaminononanoate + CO2 <=> ADP + Orthophosphate + Dethiobiotin (R03182, EC 6.3.3.3). Catalysed by dethiobiotin synthetase: bioD (SAI6T6_1017960).
5. Dethiobiotin => Biotin. Dethiobiotin + Sulfur donor + 2 S-Adenosyl-L-methionine + 2 e- + 2 H+ <=> Biotin + 2 L-Methionine + 2 5'-Deoxyadenosine (R01078, EC 2.8.1.6). Catalysed by biotin synthase: bioB (SAI6T6_1017940).

Adenine ribonucleotide biosynthesis, IMP => ADP,ATP (module M00049, complete in this genome):
1. IMP => N6-(1,2-Dicarboxyethyl)-AMP. GTP + IMP + L-Aspartate <=> GDP + Orthophosphate + N6-(1,2-Dicarboxyethyl)-AMP (R01135, EC 6.3.4.4). Catalysed by adenylosuccinate synthase: purA (SAI6T6_1000140).
2. N6-(1,2-Dicarboxyethyl)-AMP => AMP. N6-(1,2-Dicarboxyethyl)-AMP <=> Fumarate + AMP (R01083, EC 4.3.2.2). Catalysed by adenylosuccinate lyase: purB (SAI6T6_1014440).
3. AMP => ADP. ATP + AMP <=> 2 ADP (R00127, EC 2.7.4.3). Catalysed by adenylate kinase: adk (SAI6T6_1016490).
4. ADP => ATP. ATP + NDP <=> ADP + Nucleoside triphosphate (R00331, EC 2.7.4.6). Catalysed by nucleoside-diphosphate kinase: ndk.

C1-unit interconversion, prokaryotes (module M00140, complete in this genome):
1. Tetrahydrofolate => 5,10-Methylenetetrahydrofolate. 5,10-Methylenetetrahydrofolate + Glycine + H2O <=> Tetrahydrofolate + L-Serine (R00945, EC 2.1.2.1). Catalysed by glycine hydroxymethyltransferase: glyA (SAI6T6_1015520).
2. 5,10-Methylenetetrahydrofolate <=> 5,10-Methenyltetrahydrofolate. 5,10-Methylenetetrahydrofolate + NADP+ <=> 5,10-Methenyltetrahydrofolate + NADPH (R01220, EC 1.5.1.5). Catalysed by methylenetetrahydrofolate dehydrogenase (NADP+) / methenyltetrahydrofolate cyclohydrolase: folD (SAI6T6_1007500).
3. 5,10-Methenyltetrahydrofolate <=> 10-Formyltetrahydrofolate. 5,10-Methenyltetrahydrofolate + H2O <=> 10-Formyltetrahydrofolate + H+ (R01655, EC 3.5.4.9). Catalysed by methylenetetrahydrofolate dehydrogenase (NADP+) / methenyltetrahydrofolate cyclohydrolase: folD.
4. 10-Formyltetrahydrofolate => Tetrahydrofolate. Tetrahydrofolate + Formate + ATP <=> ADP + Orthophosphate + 10-Formyltetrahydrofolate (R00943, EC 6.3.4.3). Catalysed by formate--tetrahydrofolate ligase: fhs (SAI6T6_1012670).

Lipoic acid biosynthesis, animals and bacteria, octanoyl-ACP => dihydrolipoyl-H => dihydrolipoyl-E2 (module M00883, complete in this genome):
1. Octanoyl-[acp] => [Glycine cleavage system H]-N6-octanoyl-L-lysine. Octanoyl-[acp] + Glycine cleavage system H <=> [Glycine cleavage system H]-N6-octanoyl-L-lysine + Acyl-carrier protein (R12428, EC 2.3.1.181). Catalysed by lipoyl(octanoyl) transferase: lipM (SAI6T6_1011110).
2. [Glycine cleavage system H]-N6-octanoyl-L-lysine => Dihydrolipoylprotein. [Glycine cleavage system H]-N6-octanoyl-L-lysine + [Fe-S] cluster scaffold protein carrying a [4Fe-4S]2+ cluster + 2 S-Adenosyl-L-methionine + 2 Reduced [2Fe-2S] ferredoxin + 8 H+ <=> Dihydrolipoylprotein + [Fe-S] cluster scaffold protein + 2 Hydrogen sulfide + 4 Fe2+ + 2 L-Methionine + 2 5'-Deoxyadenosine + 2 Oxidized [2Fe-2S] ferredoxin (R12424, EC 2.8.1.8). Catalysed by lipoyl synthase: lipA (SAI6T6_1006480).
3. Dihydrolipoylprotein => Enzyme N6-(dihydrolipoyl)lysine. Dihydrolipoylprotein + Lipoyl-carrier protein E2 <=> Glycine cleavage system H + Enzyme N6-(dihydrolipoyl)lysine (R12432, EC 2.3.1.204). Catalysed by lipoyl-[GcvH]:protein N-lipoyltransferase: lipL (SAI6T6_1004510).

Heme biosynthesis, plants and bacteria, glutamate => heme (module M00121, partly present):
1. L-Glutamate => L-Glutamyl-tRNA(Glu). tRNA(Glu) + L-Glutamate + ATP <=> L-Glutamyl-tRNA(Glu) + Diphosphate + AMP (R05578, EC 6.1.1.24). Catalysed by nondiscriminating glutamyl-tRNA synthetase: gltX (SAI6T6_1004030).
2. L-Glutamyl-tRNA(Glu) => (S)-4-Amino-5-oxopentanoate. Reaction R04109 (SAI6T6_1012130), as in step 1 of module M00926.
3. (S)-4-Amino-5-oxopentanoate => 5-Aminolevulinate. Reaction R02272 (hemL1, hemL2), as in step 2 of module M00926.
4. 5-Aminolevulinate => Porphobilinogen. Reaction R00036 (hemB), as in step 3 of module M00926.
5. Porphobilinogen => Hydroxymethylbilane. Reaction R00084 (hemC), as in step 4 of module M00926.
6. Hydroxymethylbilane => Uroporphyrinogen III. Reaction R03165 (hemD), as in step 5 of module M00926.
7. Uroporphyrinogen III => Coproporphyrinogen III. Reaction R03197 (hemE), as in step 6 of module M00926.
8. Coproporphyrinogen III => Protoporphyrinogen IX. Reaction R03220 or R06895. No gene is listed for this step.
9. Protoporphyrinogen IX => Protoporphyrin. Protoporphyrinogen IX + 3 Oxygen <=> Protoporphyrin + 3 Hydrogen peroxide (R03222, EC 1.3.3.4). Catalysed by protoporphyrinogen/coproporphyrinogen III oxidase: hemY.
10. Protoporphyrin => Heme. Protoporphyrin + Fe2+ <=> Heme + 2 H+ (R00310, EC 4.98.1.1). Catalysed by protoporphyrin/coproporphyrin ferrochelatase: hemH.

Riboflavin biosynthesis, plants and bacteria, GTP => riboflavin/FMN/FAD (module M00125, partly present):
1. GTP => 2,5-Diamino-6-(5-phospho-D-ribosylamino)pyrimidin-4(3H)-one. GTP + 4 H2O <=> Formate + 2,5-Diamino-6-(5-phospho-D-ribosylamino)pyrimidin-4(3H)-one + 2 Orthophosphate (R00425, EC 3.5.4.25). Catalysed by 3,4-dihydroxy 2-butanone 4-phosphate synthase / GTP cyclohydrolase II: ribBA (SAI6T6_1012960).
2. 2,5-Diamino-6-(5-phospho-D-ribosylamino)pyrimidin-4(3H)-one => 5-Amino-6-(5'-phosphoribosylamino)uracil. 2,5-Diamino-6-(5-phospho-D-ribosylamino)pyrimidin-4(3H)-one + H2O <=> 5-Amino-6-(5'-phosphoribosylamino)uracil + Ammonia (R03459, EC 3.5.4.26). Catalysed by diaminohydroxyphosphoribosylaminopyrimidine deaminase / 5-amino-6-(5-phosphoribosylamino)uracil reductase: SAI6T6_1012980.
3. 5-Amino-6-(5'-phosphoribosylamino)uracil => 5-Amino-6-(5'-phospho-D-ribitylamino)uracil. 5-Amino-6-(5'-phospho-D-ribitylamino)uracil + NADP+ <=> 5-Amino-6-(5'-phosphoribosylamino)uracil + NADPH + H+ (R03458, EC 1.1.1.193). Catalysed by diaminohydroxyphosphoribosylaminopyrimidine deaminase / 5-amino-6-(5-phosphoribosylamino)uracil reductase: SAI6T6_1012980.
4. 5-Amino-6-(5'-phospho-D-ribitylamino)uracil => 5-Amino-6-(1-D-ribitylamino)uracil. 5-Amino-6-(5'-phospho-D-ribitylamino)uracil + H2O <=> 5-Amino-6-(1-D-ribitylamino)uracil + Orthophosphate (R07280, EC 3.1.3.104). Catalysed by 5-amino-6-(5-phospho-D-ribitylamino)uracil phosphatase: SAI6T6_1006790.
5. New starting compound: D-Ribulose 5-phosphate => L-3,4-Dihydroxybutan-2-one 4-phosphate. D-Ribulose 5-phosphate <=> L-3,4-Dihydroxybutan-2-one 4-phosphate + Formate (R07281, EC 4.1.99.12). Catalysed by 3,4-dihydroxy 2-butanone 4-phosphate synthase / GTP cyclohydrolase II: ribBA.
6. 5-Amino-6-(1-D-ribitylamino)uracil + L-3,4-Dihydroxybutan-2-one 4-phosphate => 6,7-Dimethyl-8-(D-ribityl)lumazine. Reaction R04457. No gene is listed for this step.
7. 6,7-Dimethyl-8-(D-ribityl)lumazine => Riboflavin. 2 6,7-Dimethyl-8-(D-ribityl)lumazine <=> Riboflavin + 5-Amino-6-(1-D-ribitylamino)uracil (R00066, EC 2.5.1.9). Catalysed by riboflavin synthase: ribB (SAI6T6_1012970).
8. Riboflavin => FMN. ATP + Riboflavin <=> ADP + FMN (R00549, EC 2.7.1.26). Catalysed by riboflavin kinase / FMN adenylyltransferase: ribC (SAI6T6_1009110).
9. FMN => FAD. ATP + FMN <=> Diphosphate + FAD (R00161, EC 2.7.7.2). Catalysed by riboflavin kinase / FMN adenylyltransferase: ribC.

Menaquinone biosynthesis, chorismate (+ polyprenyl-PP) => menaquinol (module M00116, partly present):
1. Chorismate <=> Isochorismate (R01717, EC 5.4.4.2). Catalysed by menaquinone-specific isochorismate synthase: SAI6T6_1007340.
2. Isochorismate => 2-Succinyl-5-enolpyruvyl-6-hydroxy-3-cyclohexene-1-carboxylate. Isochorismate + 2-Oxoglutarate <=> 2-Succinyl-5-enolpyruvyl-6-hydroxy-3-cyclohexene-1-carboxylate + CO2 (R08165, EC 2.2.1.9). Catalysed by 2-succinyl-5-enolpyruvyl-6-hydroxy-3-cyclohexene-1-carboxylate synthase: menD (SAI6T6_1007350).
3. 2-Succinyl-5-enolpyruvyl-6-hydroxy-3-cyclohexene-1-carboxylate => (1R,6R)-6-Hydroxy-2-succinylcyclohexa-2,4-diene-1-carboxylate. 2-Succinyl-5-enolpyruvyl-6-hydroxy-3-cyclohexene-1-carboxylate <=> (1R,6R)-6-Hydroxy-2-succinylcyclohexa-2,4-diene-1-carboxylate + Pyruvate (R08166, EC 4.2.99.20). Catalysed by 2-succinyl-6-hydroxy-2,4-cyclohexadiene-1-carboxylate synthase: SAI6T6_1007360.
4. (1R,6R)-6-Hydroxy-2-succinylcyclohexa-2,4-diene-1-carboxylate => 2-Succinylbenzoate. 2-Succinylbenzoate + H2O <=> (1R,6R)-6-Hydroxy-2-succinylcyclohexa-2,4-diene-1-carboxylate (R04031, EC 4.2.1.113). Catalysed by o-succinylbenzoate synthase: menC (SAI6T6_1013130).
5. 2-Succinylbenzoate => 2-Succinylbenzoyl-CoA. ATP + 2-Succinylbenzoate + CoA <=> AMP + Diphosphate + 2-Succinylbenzoyl-CoA (R04030, EC 6.2.1.26). Catalysed by o-succinylbenzoate---CoA ligase: menE (SAI6T6_1013140).
6. 2-Succinylbenzoyl-CoA => 1,4-Dihydroxy-2-naphthoyl-CoA. 2-Succinylbenzoyl-CoA <=> 1,4-Dihydroxy-2-naphthoyl-CoA + H2O (R07263, EC 4.1.3.36). Catalysed by naphthoate synthase: menB (SAI6T6_1007370).
7. 1,4-Dihydroxy-2-naphthoyl-CoA => 1,4-Dihydroxy-2-naphthoate. Reaction R07262. No gene is listed for this step.
8. 1,4-Dihydroxy-2-naphthoate + all-trans-Polyprenyl diphosphate => Demethylmenaquinol. all-trans-Polyprenyl diphosphate + 1,4-Dihydroxy-2-naphthoate <=> Demethylmenaquinol + Diphosphate + CO2 (R10757, EC 2.5.1.74). Catalysed by 1,4-dihydroxy-2-naphthoate polyprenyltransferase: SAI6T6_1007330.
9. Demethylmenaquinol => Menaquinol. Demethylmenaquinol + S-Adenosyl-L-methionine <=> Menaquinol + S-Adenosyl-L-homocysteine (R09736, EC 2.1.1.163). Catalysed by demethylmenaquinone methyltransferase / 2-methoxy-6-polyprenyl-1,4-benzoquinol methylase: ubiE (SAI6T6_1010610).

Siroheme biosynthesis, glutamyl-tRNA => siroheme (module M00846, partly present):
1. L-Glutamyl-tRNA(Glu) => (S)-4-Amino-5-oxopentanoate. Reaction R04109 (SAI6T6_1012130), as in step 1 of module M00926.
2. (S)-4-Amino-5-oxopentanoate => 5-Aminolevulinate. Reaction R02272 (hemL1, hemL2), as in step 2 of module M00926.
3. 5-Aminolevulinate => Porphobilinogen. Reaction R00036 (hemB), as in step 3 of module M00926.
4. Porphobilinogen => Hydroxymethylbilane. Reaction R00084 (hemC), as in step 4 of module M00926.
5. Hydroxymethylbilane => Uroporphyrinogen III. Reaction R03165 (hemD), as in step 5 of module M00926.
6. Uroporphyrinogen III => Precorrin 2. 2 S-Adenosyl-L-methionine + Uroporphyrinogen III <=> 2 S-Adenosyl-L-homocysteine + Precorrin 2 (R03194, EC 2.1.1.107). Catalysed by uroporphyrin-III C-methyltransferase: nasF (SAI6T6_1017720).
7. Precorrin 2 => Sirohydrochlorin. Precorrin 2 + NAD+ <=> Sirohydrochlorin + NADH + H+ (R03947, EC 1.3.1.76). Catalysed by precorrin-2 dehydrogenase: SAI6T6_1019520.
8. Sirohydrochlorin => Siroheme. Reaction R02864. No gene is listed for this step.

De novo pyrimidine biosynthesis, glutamine (+ PRPP) => UMP (module M00051, partly present):
1. L-Glutamine => Carbamoyl phosphate. 2 ATP + L-Glutamine + HCO3- + H2O <=> 2 ADP + Orthophosphate + L-Glutamate + Carbamoyl phosphate (R00575, EC 6.3.5.5). Catalysed by carbamoyl-phosphate synthase large subunit: carB (SAI6T6_1008540); carbamoyl-phosphate synthase small subunit: carA (SAI6T6_1008530).
2. Carbamoyl phosphate => N-Carbamoyl-L-aspartate. Carbamoyl phosphate + L-Aspartate <=> Orthophosphate + N-Carbamoyl-L-aspartate (R01397, EC 2.1.3.2). Catalysed by aspartate carbamoyltransferase catalytic subunit: pyrB (SAI6T6_1008510).
3. N-Carbamoyl-L-aspartate => (S)-Dihydroorotate. (S)-Dihydroorotate + H2O <=> N-Carbamoyl-L-aspartate (R01993, EC 3.5.2.3). Catalysed by dihydroorotase: pyrC (SAI6T6_1008520).
4. (S)-Dihydroorotate => Orotate. (S)-Dihydroorotate + Fumarate <=> Orotate + Succinate (R01867, EC 1.3.98.1). Catalysed by dihydroorotate dehydrogenase (fumarate): SAI6T6_1019220.
5. Orotate + 5-Phospho-alpha-D-ribose 1-diphosphate => Orotidine 5'-phosphate. Orotidine 5'-phosphate + Diphosphate <=> Orotate + 5-Phospho-alpha-D-ribose 1-diphosphate (R01870, EC 2.4.2.10). Catalysed by orotate phosphoribosyltransferase: pyrE (SAI6T6_1008560).
6. Orotidine 5'-phosphate => UMP. Orotidine 5'-phosphate <=> UMP + CO2 (R00965, EC 4.1.1.23). Catalysed by orotidine-5'-phosphate decarboxylase: pyrF (SAI6T6_1008550).

Pimeloyl-ACP biosynthesis, BioC-BioH pathway, malonyl-ACP => pimeloyl-ACP (module M00572, partly present):
1. Malonyl-[acyl-carrier protein] => Malonyl-[acp] methyl ester. Reaction R09543. No gene is listed for this step.
2. Malonyl-[acp] methyl ester => 3-Ketoglutaryl-[acp] methyl ester. Malonyl-[acp] methyl ester + Malonyl-[acyl-carrier protein] <=> 3-Ketoglutaryl-[acp] methyl ester + CO2 + Acyl-carrier protein (R10115, EC 2.3.1.179). Catalysed by 3-oxoacyl-[acyl-carrier-protein] synthase II: fabF (SAI6T6_1006880).
3. 3-Ketoglutaryl-[acp] methyl ester => 3-Hydroxyglutaryl-[acp] methyl ester. 3-Ketoglutaryl-[acp] methyl ester + NADPH + H+ <=> 3-Hydroxyglutaryl-[acp] methyl ester + NADP+ (R10116, EC 1.1.1.100). Catalysed by 3-oxoacyl-[acyl-carrier protein] reductase: fabG (SAI6T6_1008760), SAI6T6_1009180.
4. 3-Hydroxyglutaryl-[acp] methyl ester => Enoylglutaryl-[acp] methyl ester. Reaction R10117. No gene is listed for this step.
5. Enoylglutaryl-[acp] methyl ester => Glutaryl-[acp] methyl ester. Enoylglutaryl-[acp] methyl ester + NADPH + H+ <=> Glutaryl-[acp] methyl ester + NADP+ (R10118, EC 1.3.1.10). Catalysed by enoyl-[acyl-carrier protein] reductase I: fabI (SAI6T6_1007110).
6. Glutaryl-[acp] methyl ester => 3-Ketopimeloyl-[acp] methyl ester. Glutaryl-[acp] methyl ester + Malonyl-[acyl-carrier protein] <=> 3-Ketopimeloyl-[acp] methyl ester + CO2 + Acyl-carrier protein (R10119, EC 2.3.1.179). Catalysed by 3-oxoacyl-[acyl-carrier-protein] synthase II: fabF.
7. 3-Ketopimeloyl-[acp] methyl ester => 3-Hydroxypimeloyl-[acp] methyl ester. 3-Ketopimeloyl-[acp] methyl ester + NADPH + H+ <=> 3-Hydroxypimeloyl-[acp] methyl ester + NADP+ (R10120, EC 1.1.1.100). Catalysed by 3-oxoacyl-[acyl-carrier protein] reductase: fabG, SAI6T6_1009180.
8. 3-Hydroxypimeloyl-[acp] methyl ester => Enoylpimeloyl-[acp] methyl ester. Reaction R10121. No gene is listed for this step.
9. Enoylpimeloyl-[acp] methyl ester => Pimeloyl-[acyl-carrier protein] methyl ester. Enoylpimeloyl-[acp] methyl ester + NADPH + H+ <=> Pimeloyl-[acyl-carrier protein] methyl ester + NADP+ (R10122, EC 1.3.1.10). Catalysed by enoyl-[acyl-carrier protein] reductase I: fabI.
10. Pimeloyl-[acyl-carrier protein] methyl ester => Pimeloyl-[acyl-carrier protein]. Reaction R09725. No gene is listed for this step.

Pantothenate biosynthesis, valine/L-aspartate => pantothenate (module M00119, partly present):
1. L-Valine <=> 3-Methyl-2-oxobutanoic acid. L-Valine + 2-Oxoglutarate <=> 3-Methyl-2-oxobutanoic acid + L-Glutamate (R01214, EC 2.6.1.42). Catalysed by branched-chain amino acid aminotransferase: ilvE (SAI6T6_1004230).
2. 3-Methyl-2-oxobutanoic acid => 2-Dehydropantoate. 5,10-Methylenetetrahydrofolate + 3-Methyl-2-oxobutanoic acid + H2O <=> Tetrahydrofolate + 2-Dehydropantoate (R01226, EC 2.1.2.11). Catalysed by 3-methyl-2-oxobutanoate hydroxymethyltransferase: panB (SAI6T6_1019350).
3. 2-Dehydropantoate => (R)-Pantoate. (R)-Pantoate + NADP+ <=> 2-Dehydropantoate + NADPH + H+ (R02472, EC 1.1.1.169). Catalysed by 2-dehydropantoate 2-reductase: panE (SAI6T6_1018100), SAI6T6_1019360.
4. New starting compound: L-Aspartate => beta-Alanine. Reaction R00489. No gene is listed for this step.
5. (R)-Pantoate + beta-Alanine => Pantothenate. ATP + (R)-Pantoate + beta-Alanine <=> AMP + Diphosphate + Pantothenate (R02473, EC 6.3.2.1). Catalysed by pantoate--beta-alanine ligase: panC (SAI6T6_1019340).

Molybdenum cofactor biosynthesis, GTP => molybdenum cofactor (module M00880, partly present):
1. GTP => (8S)-3',8-Cyclo-7,8-dihydroguanosine 5'-triphosphate. GTP + S-Adenosyl-L-methionine + Reduced acceptor <=> (8S)-3',8-Cyclo-7,8-dihydroguanosine 5'-triphosphate + 5'-Deoxyadenosine + L-Methionine + Acceptor (R09394, EC 4.1.99.22). Catalysed by GTP 3',8-cyclase: moaA (SAI6T6_1016680).
2. (8S)-3',8-Cyclo-7,8-dihydroguanosine 5'-triphosphate => Precursor Z. (8S)-3',8-Cyclo-7,8-dihydroguanosine 5'-triphosphate + H2O <=> Precursor Z + Diphosphate (R11372, EC 4.6.1.17). Catalysed by cyclic pyranopterin monophosphate synthase: moaC (SAI6T6_1016720).
3. Precursor Z => Molybdopterin. Reaction R09395. No gene is listed for this step.
4. Molybdopterin => Adenylated molybdopterin. ATP + Molybdopterin <=> Diphosphate + Adenylated molybdopterin (R09726, EC 2.7.7.75). Catalysed by molybdopterin adenylyltransferase: moaB (SAI6T6_1016730).
5. Adenylated molybdopterin => Molybdoenzyme molybdenum cofactor. Adenylated molybdopterin + Molybdate <=> Molybdoenzyme molybdenum cofactor + AMP + H2O (R09735, EC 2.10.1.1). Catalysed by molybdopterin molybdotransferase: moeA (SAI6T6_1016710).

Further reactions:
  Adenylyl-[sulfur-carrier protein] => Thiocarboxy-[sulfur-carrier protein]. [Enzyme]-S-sulfanylcysteine + Adenylyl-[sulfur-carrier protein] + Reduced acceptor <=> AMP + Thiocarboxy-[sulfur-carrier protein] + [Enzyme]-cysteine + Acceptor (R07461, EC 2.8.1.4). Catalysed by tRNA uracil 4-sulfurtransferase: thiI (SAI6T6_1012510).
  4-Amino-2-methyl-5-(phosphooxymethyl)pyrimidine => 4-Amino-5-hydroxymethyl-2-methylpyrimidine diphosphate. ATP + 4-Amino-2-methyl-5-(phosphooxymethyl)pyrimidine <=> ADP + 4-Amino-5-hydroxymethyl-2-methylpyrimidine diphosphate (R04509, EC 2.7.4.7). Catalysed by hydroxymethylpyrimidine/phosphomethylpyrimidine kinase: thiD (SAI6T6_1015390).
  4-Amino-5-hydroxymethyl-2-methylpyrimidine diphosphate + 2-(2-Carboxy-4-methylthiazol-5-yl)ethyl phosphate => Thiamin monophosphate. 4-Amino-5-hydroxymethyl-2-methylpyrimidine diphosphate + 2-(2-Carboxy-4-methylthiazol-5-yl)ethyl phosphate <=> Thiamin monophosphate + Diphosphate + CO2 (R10712, EC 2.5.1.3). Catalysed by thiamine-phosphate pyrophosphorylase: thiE (SAI6T6_1015370).
  2-Methoxy-6-all-trans-polyprenyl-1,4-benzoquinol => 5-Methoxy-2-methyl-3-(all-trans-polyprenyl)benzene-1,4-diol. S-Adenosyl-L-methionine + 2-Methoxy-6-all-trans-polyprenyl-1,4-benzoquinol <=> S-Adenosyl-L-homocysteine + 5-Methoxy-2-methyl-3-(all-trans-polyprenyl)benzene-1,4-diol (R09737, EC 2.1.1.201). Catalysed by demethylmenaquinone methyltransferase / 2-methoxy-6-polyprenyl-1,4-benzoquinol methylase: ubiE.
  Nicotinate D-ribonucleotide => Deamino-NAD+. ATP + Nicotinate D-ribonucleotide <=> Diphosphate + Deamino-NAD+ (R03005, EC 2.7.7.18). Catalysed by nicotinate-nucleotide adenylyltransferase: nadD (SAI6T6_1011570).
  Deamino-NAD+ => NAD+. ATP + Deamino-NAD+ + Ammonia <=> AMP + Diphosphate + NAD+ (R00189, EC 6.3.1.5). Catalysed by NAD+ synthase: nadE (SAI6T6_1014470).
  D-Fructose 6-phosphate => D-Mannose 6-phosphate. D-Mannose 6-phosphate <=> D-Fructose 6-phosphate (R00772, EC 5.3.1.8). Catalysed by mannose-6-phosphate isomerase: SAI6T6_1015750, pmi (SAI6T6_1019740).
  6-(Hydroxymethyl)-7,8-dihydropterin => Dihydropteroate. 6-(Hydroxymethyl)-7,8-dihydropterin + 4-Aminobenzoate <=> Dihydropteroate + H2O (R03066, EC 2.5.1.15). Catalysed by dihydropteroate synthase: folP (SAI6T6_1003810).
  6-Hydroxymethyl-7,8-dihydropterin diphosphate => Dihydropteroate. 6-Hydroxymethyl-7,8-dihydropterin diphosphate + 4-Aminobenzoate <=> Diphosphate + Dihydropteroate (R03067, EC 2.5.1.15). Catalysed by dihydropteroate synthase: folP.
  Dihydropteroate => Dihydrofolate. ATP + Dihydropteroate + L-Glutamate <=> ADP + Orthophosphate + Dihydrofolate (R02237, EC 6.3.2.12, 6.3.2.17). Catalysed by dihydrofolate synthase / folylpolyglutamate synthase: folC (SAI6T6_1012030).
  Dihydrofolate <=> Tetrahydrofolate. Tetrahydrofolate + NAD+ <=> Dihydrofolate + NADH + H+ (R00936, EC 1.5.1.3). Catalysed by dihydrofolate reductase: folA (SAI6T6_1010290).
  Dihydrofolate <=> Tetrahydrofolate. Tetrahydrofolate + NADP+ <=> Dihydrofolate + NADPH + H+ (R00939, EC 1.5.1.3). Catalysed by dihydrofolate reductase: folA.
  D-Glucose 1-phosphate => UDP-glucose. UTP + D-Glucose 1-phosphate <=> Diphosphate + UDP-glucose (R00289, EC 2.7.7.9). Catalysed by UTP--glucose-1-phosphate uridylyltransferase: gtaB (SAI6T6_1018540).
  Thiamin monophosphate => Thiamine. Thiamin monophosphate + H2O <=> Thiamine + Orthophosphate (R02135, EC 3.1.3.1). Catalysed by alkaline phosphatase: phoB (SAI6T6_1019590).
  Thiamine => Thiamin diphosphate. ATP + Thiamine <=> AMP + Thiamin diphosphate (R00619, EC 2.7.6.2). Catalysed by thiamine pyrophosphokinase: SAI6T6_1008700.
  Pimelate => Pimeloyl-CoA. ATP + Pimelate + CoA <=> AMP + Diphosphate + Pimeloyl-CoA (R03209, EC 6.2.1.14). Catalysed by 6-carboxyhexanoate--CoA ligase: bioW (SAI6T6_1017920).
  3-Aminopropanal => beta-Alanine. 3-Aminopropanal + NAD+ + H2O <=> beta-Alanine + NADH + H+ (R00904, EC 1.2.1.3). Catalysed by aldehyde dehydrogenase (NAD+): SAI6T6_1001200, SAI6T6_1015590.
  8-Amino-7-(carboxyamino)nonanoate => Dethiobiotin. 8-Amino-7-(carboxyamino)nonanoate + ATP <=> Dethiobiotin + ADP + Orthophosphate (R12934, EC 6.3.3.3). Catalysed by dethiobiotin synthetase: bioD.
  [Lipoyl-carrier protein E2]-N6-octanoyl-L-lysine => Enzyme N6-(dihydrolipoyl)lysine. [Lipoyl-carrier protein E2]-N6-octanoyl-L-lysine + [Fe-S] cluster scaffold protein carrying a [4Fe-4S]2+ cluster + 2 S-Adenosyl-L-methionine + 2 Reduced [2Fe-2S] ferredoxin + 8 H+ <=> Enzyme N6-(dihydrolipoyl)lysine + [Fe-S] cluster scaffold protein + 2 Hydrogen sulfide + 4 Fe2+ + 2 L-Methionine + 2 5'-Deoxyadenosine + 2 Oxidized [2Fe-2S] ferredoxin (R12423, EC 2.8.1.8). Catalysed by lipoyl synthase: lipA.
  D-Ribose 5-phosphate + D-Glyceraldehyde 3-phosphate + L-Glutamine => Pyridoxal phosphate. D-Ribose 5-phosphate + D-Glyceraldehyde 3-phosphate + L-Glutamine <=> Pyridoxal phosphate + L-Glutamate + 3 H2O + Orthophosphate (R10089, EC 4.3.3.6). Catalysed by pyridoxal 5'-phosphate synthase pdxS subunit: pdxS (SAI6T6_1003940); pyridoxal 5'-phosphate synthase pdxT subunit: pdxT (SAI6T6_1003950).
  7,8-Dihydroneopterin 3'-triphosphate => 7,8-Dihydroneopterin. 7,8-Dihydroneopterin 3'-triphosphate + 3 H2O <=> 7,8-Dihydroneopterin + 3 Orthophosphate (R04620, EC 3.1.3.1). Catalysed by alkaline phosphatase: phoB.
  Chorismate => 4-Amino-4-deoxychorismate. Chorismate + L-Glutamine <=> 4-Amino-4-deoxychorismate + L-Glutamate (R01716, EC 2.6.1.85). Catalysed by para-aminobenzoate synthetase component II: SAI6T6_1005490; para-aminobenzoate synthetase component I: SAI6T6_1005500.
  4-Amino-4-deoxychorismate => 4-Aminobenzoate. 4-Amino-4-deoxychorismate <=> 4-Aminobenzoate + Pyruvate (R05553, EC 4.1.3.38). Catalysed by 4-amino-4-deoxychorismate lyase: SAI6T6_1005510.
  Heme => Heme O. Heme + H2O + trans,trans-Farnesyl diphosphate <=> Heme O + Diphosphate (R07411, EC 2.5.1.141). Catalysed by heme o synthase: ctaB (SAI6T6_1007920).
  Heme O => Heme A. Heme O + H2O + 2 Acceptor <=> Heme A + 2 Reduced acceptor (R07412, EC 1.17.99.9). Catalysed by heme a synthase: SAI6T6_1007910.
  GTP => 7,8-Dihydroneopterin 3'-triphosphate. GTP + H2O <=> 7,8-Dihydroneopterin 3'-triphosphate + Formate (R00424, EC 3.5.4.16). Catalysed by GTP cyclohydrolase IB: folE2 (SAI6T6_1004350).
  4-Methyl-5-(2-phosphooxyethyl)thiazole + 4-Amino-5-hydroxymethyl-2-methylpyrimidine diphosphate => Thiamin monophosphate. 4-Amino-5-hydroxymethyl-2-methylpyrimidine diphosphate + 4-Methyl-5-(2-phosphooxyethyl)thiazole <=> Diphosphate + Thiamin monophosphate (R03223, EC 2.5.1.3). Catalysed by thiamine-phosphate pyrophosphorylase: thiE.
  NAD+ => NADP+. ATP + NAD+ <=> ADP + NADP+ (R00104, EC 2.7.1.23). Catalysed by NAD+ kinase: ppnK (SAI6T6_1007060).
  Dihydrofolate <=> Folate. Dihydrofolate + NAD+ <=> Folate + NADH + H+ (R02235, EC 1.5.1.3). Catalysed by dihydrofolate reductase: folA.
  Folate => Tetrahydrofolate. Tetrahydrofolate + 2 NAD+ <=> Folate + 2 NADH + 2 H+ (R00937, EC 1.5.1.3). Catalysed by dihydrofolate reductase: folA.
  Tetrahydrofolate <=> THF-L-glutamate. ATP + Tetrahydrofolate + L-Glutamate <=> ADP + Orthophosphate + THF-L-glutamate (R00942, EC 6.3.2.17). Catalysed by dihydrofolate synthase / folylpolyglutamate synthase: folC.
  Folate => Tetrahydrofolate. Tetrahydrofolate + 2 NADP+ <=> Folate + 2 NADPH + 2 H+ (R00940, EC 1.5.1.3). Catalysed by dihydrofolate reductase: folA.
  Dihydrofolate <=> Folate. Dihydrofolate + NADP+ <=> Folate + NADPH + H+ (R02236, EC 1.5.1.3). Catalysed by dihydrofolate reductase: folA.
  Thiamine => 5-(2-Hydroxyethyl)-4-methylthiazole + 4-Amino-5-hydroxymethyl-2-methylpyrimidine. Thiamine + H2O <=> 4-Amino-5-hydroxymethyl-2-methylpyrimidine + 5-(2-Hydroxyethyl)-4-methylthiazole + H+ (R02133, EC 3.5.99.2). Catalysed by thiaminase (transcriptional activator TenA): SAI6T6_1015400.
  4-Amino-5-hydroxymethyl-2-methylpyrimidine => 4-Amino-2-methyl-5-(phosphooxymethyl)pyrimidine. ATP + 4-Amino-5-hydroxymethyl-2-methylpyrimidine <=> ADP + 4-Amino-2-methyl-5-(phosphooxymethyl)pyrimidine (R03471, EC 2.7.1.49). Catalysed by hydroxymethylpyrimidine/phosphomethylpyrimidine kinase: thiD.
  5-(2-Hydroxyethyl)-4-methylthiazole => 4-Methyl-5-(2-phosphooxyethyl)thiazole. ATP + 5-(2-Hydroxyethyl)-4-methylthiazole <=> ADP + 4-Methyl-5-(2-phosphooxyethyl)thiazole (R04448, EC 2.7.1.50). Catalysed by hydroxyethylthiazole kinase: thiM (SAI6T6_1015380).
  Enzyme N6-(dihydrolipoyl)lysine <=> Enzyme N6-(lipoyl)lysine. Enzyme N6-(dihydrolipoyl)lysine + NAD+ <=> Enzyme N6-(lipoyl)lysine + NADH + H+ (R07618, EC 1.8.1.4). Catalysed by dihydrolipoyl dehydrogenase: pdhD (SAI6T6_1007770), SAI6T6_1011020.
  Pyridoxal <=> Pyridoxal phosphate. ATP + Pyridoxal <=> ADP + Pyridoxal phosphate (R00174, EC 2.7.1.35). Catalysed by pyridoxine kinase: SAI6T6_1004440.
  L-Methionine => S-Adenosyl-L-methionine. Orthophosphate + Diphosphate + S-Adenosyl-L-methionine <=> ATP + L-Methionine + H2O (R00177, EC 2.5.1.6). Catalysed by S-adenosylmethionine synthetase: metK (SAI6T6_1013090).
  Nicotinate => Nicotinate D-ribonucleotide. Nicotinate D-ribonucleotide + Diphosphate + ADP + Orthophosphate <=> Nicotinate + 5-Phospho-alpha-D-ribose 1-diphosphate + ATP + H2O + H+ (R01724, EC 6.3.4.21). Catalysed by nicotinate phosphoribosyltransferase: pncB (SAI6T6_1014480).
  Pyridoxine <=> Pyridoxine phosphate. ATP + Pyridoxine <=> ADP + Pyridoxine phosphate (R01909, EC 2.7.1.35). Catalysed by pyridoxine kinase: SAI6T6_1004440.
  L-Cysteine => [Enzyme]-S-sulfanylcysteine. [Enzyme]-cysteine + L-Cysteine <=> [Enzyme]-S-sulfanylcysteine + L-Alanine (R07460, EC 2.8.1.7). Catalysed by cysteine desulfurase: SAI6T6_1011770, SAI6T6_1012520.
  Octanoic acid => [Lipoyl-carrier protein E2]-N6-octanoyl-L-lysine. ATP + Octanoic acid + Lipoyl-carrier protein E2 <=> [Lipoyl-carrier protein E2]-N6-octanoyl-L-lysine + AMP + Diphosphate (R12429, EC 6.3.1.20). Catalysed by lipoate---protein ligase: SAI6T6_1002520, SAI6T6_1007270.
  7,8-Dihydrobiopterin => Tetrahydrobiopterin. Tetrahydrobiopterin + NADP+ <=> 7,8-Dihydrobiopterin + NADPH + H+ (R11765, EC 1.5.1.3). Catalysed by dihydrofolate reductase: folA.
  THF-polyglutamate <=> THF-polyglutamate. ATP + THF-polyglutamate(n) + L-Glutamate <=> ADP + Orthophosphate + THF-polyglutamate(n+1) (R04241, EC 6.3.2.17). Catalysed by dihydrofolate synthase / folylpolyglutamate synthase: folC.

Modules complete in this genome:
  Adenine ribonucleotide biosynthesis, IMP => ADP,ATP (M00049)
  Pyrimidine ribonucleotide biosynthesis, UMP => UDP/UTP,CDP/CTP (M00052)
  C1-unit interconversion, prokaryotes (M00140)
  Coenzyme A biosynthesis, pantothenate => CoA (M00120)
  Biotin biosynthesis, pimeloyl-ACP/CoA => biotin (M00123)
  Biotin biosynthesis, BioW pathway, pimelate => pimeloyl-CoA => biotin (M00577)
  Lipoic acid biosynthesis, animals and bacteria, octanoyl-ACP => dihydrolipoyl-H => dihydrolipoyl-E2 (M00883)
  Heme biosynthesis, bacteria, glutamyl-tRNA => coproporphyrin III => heme (M00926)
  Pyridoxal phosphate biosynthesis, R5P + glyceraldehyde-3P + glutamine => pyridoxal-P (M00916)
